Lactobacillus plantarum strain BDGP2 (Tjmoutinho/Lactobacillus): Phenylalanine metabolism
Organism: Lactiplantibacillus plantarum
3 reactions and 4 genes.
The model file names no subsystems; reactions are grouped by the subsystem or pathway that their identifiers have in BiGG, VMH, KEGG or MetaCyc, so a group may be only a fragment of its pathway.

reaction | equation | compartment | EC | gene rule | PMID
rxn01843_c: 2-phenylacetamide amidohydrolase | H2O + H+ + 2-Phenylacetamide <-> NH3 + PACT | cytosol | 3.5.1.4 | 1590_._549_._peg_._3084 | -
rxn00171_c: acetaldehyde:NAD+ oxidoreductase (CoA-acetylating) | NAD + CoA + Acetaldehyde <-> NADH + Acetyl-CoA + H+ | cytosol | 1.2.1.10 | 1590_._549_._peg_._2655 or 1590_._549_._peg_._2992 | -
rxn00493_c: L-Phenylalanine:2-oxoglutarate aminotransferase | 2-Oxoglutarate + L-Phenylalanine <-> L-Glutamate + Phenylpyruvate | cytosol | 2.6.1.1, 2.6.1.5, 2.6.1.57 | 1590_._549_._peg_._1697 | -